Terpenoid backbone biosynthesis in Staphylococcus aureus subsp aureus LGA251
Subsystem of AGORA2 Staphylococcus aureus subsp aureus LGA251, a genome-scale metabolic model of Staphylococcus aureus subsp aureus LGA251, version 2.01. It holds 7 reactions and 5 genes.

- 2-trans,6-trans,10-trans-geranylgeranyl diphosphate(3-) + Isopentenyl diphosphate → all-trans-Pentaprenyl diphosphate + Diphosphate in the cytosol. geranylgeranyltranstransferase (EC 2.5.1.81), encoded by SARLGA251_RS07440 or SARLGA251_RS07450.
- Isopentenyl diphosphate + all-trans-Pentaprenyl diphosphate → all-trans-Hexaprenyl diphosphate + Diphosphate in the cytosol. trans-pentaprenyltranstransferase (EC 2.5.1.90), encoded by SARLGA251_RS07440 or SARLGA251_RS07450.
- all-trans-Hexaprenyl diphosphate + Isopentenyl diphosphate → all-trans-Heptaprenyl diphosphate + Diphosphate in the cytosol. trans-hexaprenyltranstransferase (EC 2.5.1.30), encoded by SARLGA251_RS07450 and SARLGA251_RS07440.
- all-trans-Heptaprenyl diphosphate + Isopentenyl diphosphate → all-trans-Octaprenyl diphosphate + Diphosphate in the cytosol. all-trans-Heptaprenyltransferase (EC 2.5.1.90), no gene assigned.
- 2-C-methyl-D-erythritol 4-phosphate + CTP + H+ → 4-(cytidine 5-diphospho)-2-C-methyl-D-erythritol + Diphosphate in the cytosol. 2-C-methyl-D-erythritol 4-phosphate cytidylyltransferase (EC 2.7.7.60), encoded by SARLGA251_RS01155 or SARLGA251_RS01135.
- 4-(cytidine 5-diphospho)-2-C-methyl-D-erythritol + ATP → 2-phospho-4-(cytidine 5-diphospho)-2-C-methyl-D-erythritol + ADP + H+ in the cytosol. 4-(cytidine 5-diphospho)-2-C-methyl-D-erythritol kinase (EC 2.7.1.148), encoded by SARLGA251_RS02305.
- Farnesyl diphosphate + 4 Isopentenyl diphosphate → all-trans-Heptaprenyl diphosphate + 4 Diphosphate in the cytosol. prenyl transferase (EC 2.5.1.30), no gene assigned.